# Triacylglycerol Degradation TG(18:2(9Z,12Z)/18:1(9Z)/18:2(9Z,12Z)) (SMP0013072, PW013936)

Organism: Arabidopsis thaliana
Category: Metabolite Pathway / Metabolic

## Summary
In higher plants, the primary seed storage reserve is triacylglycerol rather than carbohydrates. Thus, triacylglycerol degradation is an important pathway from which plants obtain energy for growth. First, triacylglycerol lipase, an enzyme localized to the oil body (storage vacuole) membrane, catalyzes the conversion of a triglyceride into a 1,2-diglyceride. Second, the predicted enzyme diglyceride lipase (coloured orange in the image) is theorized to catalyze the conversion of a 1,2-diglyceride iinto a 2-acylglycerol. Third, a 2-acylglycerol is spontaneously converted into a 1-monoglyceride. Fourth, acylhydrolase catalyzes the conversion of a 1-monoglyceride into glycerol. Fifth, glycerol kinase catalyzes the conversion of glycerol into glycerol 3-phosphate. Sixth, glycerol-3-phosphate dehydrogenase (coloured dark green in the image), localized to the mitochondrial inner membrane, catalyzes the conversion of glycerol 3-phosphate into glycerone phosphate.

## Reactions and transport
1. Water + TG(18:2(9Z,12Z)/18:1(9Z)/18:2(9Z,12Z)) => Linoleic acid + Hydrogen Ion + DG(18:2(9Z,12Z)/18:1(9Z)/0:0); enzyme: triacylglycerol lipase (SDP1); EC 3.1.1.3
2. Water + DG(18:2(9Z,12Z)/18:1(9Z)/0:0) => Linoleic acid + MG(0:0/18:1(9Z)/0:0) + Hydrogen Ion; enzyme: diglyceride lipase (?); EC 3.1.1.34/3.1.1.79
3. MG(0:0/18:1(9Z)/0:0) => MG(18:1(9Z)/0:0/0:0); spontaneous
4. Water + MG(18:1(9Z)/0:0/0:0) => Glycerol + Oleic acid + Hydrogen Ion; enzyme: acylhydrolase (DSEL); EC 3.1.1.23
5. Glycerol + Adenosine triphosphate <=> Adenosine diphosphate + Hydrogen Ion + Glycerol 3-phosphate; enzyme: glycerol kinase (NHO1); EC 2.7.1.30
6. Transport: Glycerol 3-phosphate [Cytosol] => Glycerol 3-phosphate [Mitochondrial Inner Membrane]; transporter: glycerol 3-phosphate transporter (?)
7. Glycerol 3-phosphate + an electron-transfer quinone => Glycerone phosphate + electron-transfer quinol; enzyme: glycerol-3-phosphate dehydrogenase (SDP6); EC 1.1.5.3

## Linked pathways
diacylglycerol and triacylglycerol biosynthesis via TG(18:2(9Z,12Z)/18:1(9Z)/18:2(9Z,12Z))

## Proteins
glycerol kinase (NHO1, Q9M8L4); acylhydrolase (DSEL, O49523); glycerol 3-phosphate transporter (?, Z0Z000); glycerol-3-phosphate dehydrogenase (SDP6, Q9SS48); diglyceride lipase (?, Z0Z000); triacylglycerol lipase (SDP1, Q9LZA6)

## Metabolites
Adenosine diphosphate; Adenosine triphosphate; DG(18:2(9Z,12Z)/18:1(9Z)/0:0); Glycerol; Glycerol 3-phosphate; Glycerone phosphate; Hydrogen Ion; Linoleic acid; MG(0:0/18:1(9Z)/0:0); MG(18:1(9Z)/0:0/0:0); Oleic acid; TG(18:2(9Z,12Z)/18:1(9Z)/18:2(9Z,12Z)); Water; an electron-transfer quinone; electron-transfer quinol

## References
PMID 22303259, PMID 21477884, PMID 14756771, PMID 12586344, PMID 11130712, PMID 27862469, PMID 11130713